Pathway: Glyoxylate and dicarboxylate metabolism - Vibrio sp. B1Z05
KEGG pathway viq00630
Organism: Vibrio sp. B1Z05 (Prokaryotes > Bacteria > other Gammaproteobacteria > Vibrio)
Derived from the reference map by orthology, which does not show that the pathway is active here.
Only part of this genome's gene assignments is listed here.
Class: Metabolism > Carbohydrate metabolism

[Reactions]
- Glycine => L-Serine. 5,10-Methylenetetrahydrofolate + Glycine + H2O <=> Tetrahydrofolate + L-Serine (R00945, EC 2.1.2.1). Catalysed by glycine hydroxymethyltransferase: glyA (QV280_03045).
- Glycine => Ammonia. Glycine + Tetrahydrofolate + NAD+ <=> 5,10-Methylenetetrahydrofolate + Ammonia + CO2 + NADH + H+ (R01221, EC 1.4.1.27). Catalysed by dihydrolipoyl dehydrogenase: lpdA (QV280_10345); glycine cleavage system T protein (aminomethyltransferase): gcvT (QV280_16595); glycine cleavage system H protein: gcvH (QV280_16605).
- Citrate <=> cis-Aconitate. Citrate <=> cis-Aconitate + H2O (R01325, EC 4.2.1.3). Catalysed by aconitate hydratase 2 / 2-methylisocitrate dehydratase: acnB (QV280_10255).
- cis-Aconitate <=> Isocitrate. Isocitrate <=> cis-Aconitate + H2O (R01900, EC 4.2.1.3). Catalysed by aconitate hydratase 2 / 2-methylisocitrate dehydratase: acnB.
- (S)-Malate <=> Oxaloacetate. (S)-Malate + NAD+ <=> Oxaloacetate + NADH + H+ (R00342, EC 1.1.1.37). Catalysed by malate dehydrogenase: mdh (QV280_01360).
- L-Glutamate => L-Glutamine. ATP + L-Glutamate + Ammonia <=> ADP + Orthophosphate + L-Glutamine (R00253, EC 6.3.1.2). Catalysed by glutamine synthetase: glnA (QV280_00510).
- Acetate => Acetyl-CoA. ATP + Acetate + CoA <=> AMP + Diphosphate + Acetyl-CoA (R00235, EC 6.2.1.1). Catalysed by acetyl-CoA synthetase: acs (QV280_11870).
- N-Formylderivatives => Formate. 10-Formyltetrahydrofolate + H2O <=> Formate + Tetrahydrofolate (R00944, EC 3.5.1.10). Catalysed by formyltetrahydrofolate deformylase: purU (QV280_08830).
